Alternate Carbon and Nitrogen source, Nucleotide Metabolism in an organism or community that the file does not name
Subsystem of GCF_001424045 (apachecolab/GEM-Generation-Pipeline), a genome-scale metabolic model of an organism or community that the file does not name. It holds 4 reactions and 3 genes.
The model file names no subsystems; reactions are grouped by the subsystem or pathway that their identifiers have in BiGG, VMH, KEGG or MetaCyc, so a group may be only a fragment of its pathway.

1. Beta ureidopropionase
   3-Ureidoisobutyrate + H2O + 2 H+ => L-3-Amino-isobutanoate + CO2 + Ammonium  (cytosol)
   Genes: WP_062591997.1

2. Urate oxidase, EC 1.7.3.3
   H2O + O2 + Urate => 5-Hydroxyisourate + Hydrogen peroxide + H+  (cytosol)

3. Hydroxyisourate hydrolase, EC 3.5.2.17
   5-Hydroxyisourate + H2O <=> 5-Hydroxy-2-oxo-4-ureido-2,5-dihydro-1H-imidazole-5-carboxylate  (cytosol)
   Genes: WP_062592112.1 or WP_062593300.1

4. 5-Hydroxy-2-oxo-4-ureido-2,5-dihydro-1H-imidazole-5-carboxylate decarboxylase, spontaneous
   5-Hydroxy-2-oxo-4-ureido-2,5-dihydro-1H-imidazole-5-carboxylate + H+ => Allantoin + CO2  (cytosol)
   Genes: WP_062593300.1